Generated by homology with MetaCyc database (JunGeng/Microbiota-D3): glycolysis II (from fructose 6-phosphate)
Organism: Collinsella aerofaciens ATCC 25986
8 reactions and 9 genes.

1. 6-phosphofructokinase;6-phosphofructose kinase (6PFRUCTPHOS-RXN), EC 2.7.1.11
   ATP + beta-D-fructofuranose 6-phosphate → ADP + beta-D-fructose 1,6-bisphosphate + H+  (system)
   Genes: GXM19_RS02365 or GXM19_RS06100

2. fructose-bisphosphate aldolase;fructose-1,6-bisphosphate aldolase;D-fructose-1,6-bisphosphate D-glyceraldehyde-3-phosphate-lyase (glycerone-phosphate-forming);fructose bisphosphate aldolase;D-fructose 1,6-bisphosphate aldolase (F16ALDOLASE-RXN), EC 4.1.2.13
   beta-D-fructose 1,6-bisphosphate ⇌ glycerone phosphate + D-glyceraldehyde 3-phosphate  (system)
   Genes: fba

3. triose phosphate isomerase;D-glyceraldehyde-3-phosphate aldose-ketose-isomerase;triosephosphate isomerase;triose-phosphate isomerase (TRIOSEPISOMERIZATION-RXN), EC 5.3.1.1
   D-glyceraldehyde 3-phosphate ⇌ glycerone phosphate  (system)
   Genes: tpiA or GXM19_RS00310

4. glyceraldehyde-3-phosphate dehydrogenase;NAD-dependent glyceraldehyde-3-phosphate dehydrogenase;NAD+-dependent glyceraldehyde-3-phosphate dehydrogenase;glyceraldehyde 3-phosphate dehydrogenase (GAPOXNPHOSPHN-RXN), EC 1.2.1.12
   D-glyceraldehyde 3-phosphate + NAD+ + phosphate ⇌ 3-phospho-D-glyceroyl-phosphate + NADH + H+  (system)
   Genes: gap

5. phosphoglycerate kinase;3-phosphoglycerate kinase (PHOSGLYPHOS-RXN), EC 2.7.2.3
   ATP + 3-phospho-D-glycerate ⇌ ADP + 3-phospho-D-glyceroyl-phosphate  (system)
   Genes: GXM19_RS00310

6. 2,3-bisphosphoglycerate-independent phosphoglycerate mutase;2,3-bisphosphoglycerate-dependent phosphoglycerate mutase;cofactor-independent phosphoglycerate mutase (3PGAREARR-RXN), EC 5.4.2.12
   2-phospho-D-glycerate ⇌ 3-phospho-D-glycerate  (system)
   Genes: gpmI

7. enolase;phosphoglycerate enolase;phosphopyruvate hydratase (2PGADEHYDRAT-RXN), EC 4.2.1.11
   2-phospho-D-glycerate ⇌ phosphoenolpyruvate + H2O  (system)
   Genes: eno

8. pyruvate kinase (PEPDEPHOS-RXN), EC 2.7.1.40
   ADP + phosphoenolpyruvate + H+ → ATP + pyruvate  (system)
   Genes: pyk